Phosphotransferase system (PTS) - Chlamydia trachomatis L2/434/Bu
KEGG pathway ctb02060
Organism: Chlamydia trachomatis L2/434/Bu (Prokaryotes > Bacteria > Chlamydiota > Chlamydia)
Derived from the reference map by orthology, which does not show that the pathway is active here.
Class: Environmental Information Processing > Membrane transport

## Interactions and regulation (reference wiring, genes placed by orthology)
- Key: -> activation, -| inhibition, => induced expression, =| repressed expression, --- binding, -+- dissociation, ..> indirect effect, -/- lost interaction, ... state change.
- ptsI -> ptsH (phosphorylation)
- Nitrogen is linked to ptsN_2/CTL0542 [ptsN] (relation type not given)

## Genes
- ptsI (CTL0590): phosphoenolpyruvate-protein phosphotransferase [K08483; EC 2.7.3.9]
- ptsH (CTL0591): phosphocarrier protein HPr [K02784]
- CTL0542: PTS-family membrane transport protein IIA component [K02806; EC 2.7.1.-]
- ptsN_2 (CTL0543): PTS-family membrane transport protein IIA component [K02806; EC 2.7.1.-]
